# Phospholipid Biosynthesis CL(15:0/15:1(9Z)/16:0/26:0) (PW760888)

Organism: Escherichia coli
Category: Metabolic

## Summary
Phospholipids are membrane components in E. coli. The major phospholipids of E. coli are phosphatidylethanolamine, phosphatidylglycerol and cardiolipin. All phospholipids contain sn-glycerol-3-phosphate esterified with fatty acids at the sn-1 and sn-2 positions. The reaction starts from a glycerone phosphate (dihydroxyacetone phosphate) produced in glycolysis. The glycerone phosphate is transformed to a sn-glycerol 3-phosphate (glycerol 3 phosphate) by NADPH driven glycerol-3-phosphate dehydrogenase. Sn-glycerol 3-phosphate is transformed to a 1-acyl-sn-glycerol 3-phosphate(1-oleyl-2-lyso-phosphatidate , 1-palmitoylglycerol 3-phosphate , 1-stearoyl-sn-glycerol 3-phosphate). This can be achieve by a sn-glycerol-3-phosphate 1-0-acyltransferase that interacts either with a long-chain acyl-CoA or with an acyl-[acp]. The 1-acyl-sn-glycerol 3-phosphate is transformed into a 1,2-diacyl-sn-glycerol 3-phosphate through a 1-acylglycerol-3-phosphate O-acyltransferase. This compound is then converted into a CPD-diacylglycerol through a CTP (phosphatidate cytididyltransferase. CPD-diacylglycerol can be transformed either to a L-1-phosphatidylserine or a L-1-phosphatidylglycerol-phosphate through a phosphatidylserine synthase or a phosphatidylglycerophosphate synthase respectively. The L-1-phosphatidylserine transforms into L-1-phosphatidylethanolamine through a phosphatidylserine decarboxylase, o the other hand L-1-phosphatidylglycerol-phosphate gets transformed into a L-1-phosphatidyl-glycerol through a phosphatidylglycerophosphatase. These 2 products combines produce a cardiolipin and a ethanolamine. The L-1 phosphatidyl-glycerol can also interact with cardiolipin synthase resulting in a glycerol and a cardiolipin.

## References
PMID 26443744